ecMouseGEM (ecModels, model): Butanoate metabolism
Organism: an organism that the file does not name
30 reactions and 19 genes.

1. (No1) (MA-R00718No1)
   AKG + FADH2 + 1.292e-06 prot_Q91YP0 -> 2-hydroxyglutarate + FAD  (cytosol)
   Genes: L2hgdh

2. (No1) (MA-R00719No1)
   AKG + H+ + NADH + 8.9318e-07 prot_Q61753 -> 2-hydroxyglutarate + NAD+  (cytosol)
   Genes: Phgdh

3. (No1) (MA-R01436No1)
   acetoacetate + ATP + CoA + 4.6296e-05 prot_Q9D2R0 -> acetoacetyl-CoA + AMP + PPi  (cytosol)
   Genes: Aacs

4. (No1) (MA-R01434No1)
   acetoacetyl-CoA + CoA + 1.8769e-05 prot_O88908 -> 2 acetyl-CoA  (cytosol)
   Genes: Acat2

5. (reversible) (No1) (MA-R01434_REVNo1)
   2 acetyl-CoA + 5.6922e-06 prot_O88908 -> acetoacetyl-CoA + CoA  (cytosol)
   Genes: Acat2

6. (arm) (arm_MA-R03163)
   butyryl-CoA + FAD -> pmet_MA-R03163  (mitochondria)
   Genes: Acad10 or Acad11 or Acad8 or Acad9 or Acadm or Acads or Acadsb

7. (No1) (MA-R03163No1)
   2.8637e-08 prot_Q8K370 [cytosol] + pmet_MA-R03163 [mitochondria] -> crotonyl-CoA [mitochondria] + FADH2 [mitochondria]
   Genes: Acad10

8. (reversible) (MA-R07709_REV), EC 4.2.1.55
   crotonyl-CoA + H2O -> (R)-3-hydroxybutanoyl-CoA  (mitochondria)
   Genes: Echdc2

9. MA-R07709, EC 4.2.1.55
   (R)-3-hydroxybutanoyl-CoA -> crotonyl-CoA + H2O  (mitochondria)
   Genes: Echdc2

10. (No2) (MA-R03163No2)
   8.3417e-06 prot_Q80XL6 [cytosol] + pmet_MA-R03163 [mitochondria] -> crotonyl-CoA [mitochondria] + FADH2 [mitochondria]
   Genes: Acad11

11. (No3) (MA-R03163No3)
   8.3417e-06 prot_Q9D7B6 [cytosol] + pmet_MA-R03163 [mitochondria] -> crotonyl-CoA [mitochondria] + FADH2 [mitochondria]
   Genes: Acad8

12. (No4) (MA-R03163No4)
   8.3417e-06 prot_Q8JZN5 [cytosol] + pmet_MA-R03163 [mitochondria] -> crotonyl-CoA [mitochondria] + FADH2 [mitochondria]
   Genes: Acad9

13. (No5) (MA-R03163No5)
   7.7809e-06 prot_P45952 [cytosol] + pmet_MA-R03163 [mitochondria] -> crotonyl-CoA [mitochondria] + FADH2 [mitochondria]
   Genes: Acadm

14. (No6) (MA-R03163No6)
   8.3417e-06 prot_Q07417 [cytosol] + pmet_MA-R03163 [mitochondria] -> crotonyl-CoA [mitochondria] + FADH2 [mitochondria]
   Genes: Acads

15. (No7) (MA-R03163No7)
   8.3417e-06 prot_Q9DBL1 [cytosol] + pmet_MA-R03163 [mitochondria] -> crotonyl-CoA [mitochondria] + FADH2 [mitochondria]
   Genes: Acadsb

16. (No1) (MA-R04604No1)
   acetoacetyl-CoA [peroxisome] + acetyl-CoA [peroxisome] + H2O [peroxisome] + 0.0066613 prot_Q8JZK9 [cytosol] -> CoA [peroxisome] + H+ [peroxisome] + HMG-CoA [peroxisome]
   Genes: Hmgcs1

17. (arm) (arm_MA-R04461)
   (R)-3-hydroxybutanoate + NAD+ -> pmet_MA-R04461  (mitochondria)
   Genes: Bdh1 or Bdh2

18. (No1) (MA-R04461No1)
   pmet_MA-R04461 [mitochondria] + 5.0505e-06 prot_Q80XN0 [cytosol] -> acetoacetate [mitochondria] + H+ [mitochondria] + NADH [mitochondria]
   Genes: Bdh1

19. (reversible) (arm) (arm_MA-R04461_REV)
   acetoacetate + H+ + NADH -> pmet_MA-R04461_REV  (mitochondria)
   Genes: Bdh1 or Bdh2

20. (reversible) (No1) (MA-R04461_REVNo1)
   6.7751e-06 prot_Q80XN0 [cytosol] + pmet_MA-R04461_REV [mitochondria] -> (R)-3-hydroxybutanoate [mitochondria] + NAD+ [mitochondria]
   Genes: Bdh1

21. (reversible) (No2) (MA-R04461_REVNo2)
   6.7751e-06 prot_Q8JZV9 [cytosol] + pmet_MA-R04461_REV [mitochondria] -> (R)-3-hydroxybutanoate [mitochondria] + NAD+ [mitochondria]
   Genes: Bdh2

22. (No2) (MA-R04461No2)
   5.0505e-06 prot_Q8JZV9 [cytosol] + pmet_MA-R04461 [mitochondria] -> acetoacetate [mitochondria] + H+ [mitochondria] + NADH [mitochondria]
   Genes: Bdh2

23. (arm) (arm_MA-R05351)
   2-hydroxybutyrate + NAD+ -> pmet_MA-R05351  (cytosol)
   Genes: Ldhal6b or Ldhb or Ldhc or Uevld

24. (No1) (MA-R05351No1)
   1.0046e-06 prot_P16125 + pmet_MA-R05351 -> 2-oxobutyrate + H+ + NADH  (cytosol)
   Genes: Ldhb

25. (reversible) (arm) (arm_MA-R05351_REV)
   2-oxobutyrate + H+ + NADH -> pmet_MA-R05351_REV  (cytosol)
   Genes: Ldhal6b or Ldhb or Ldhc or Uevld

26. (reversible) (No1) (MA-R05351_REVNo1)
   1.0046e-06 prot_P16125 + pmet_MA-R05351_REV -> 2-hydroxybutyrate + NAD+  (cytosol)
   Genes: Ldhb

27. (reversible) (No2) (MA-R05351_REVNo2)
   1.0046e-06 prot_P00342 + pmet_MA-R05351_REV -> 2-hydroxybutyrate + NAD+  (cytosol)
   Genes: Ldhc

28. (reversible) (No3) (MA-R05351_REVNo3)
   1.0046e-06 prot_Q3U1V6 + pmet_MA-R05351_REV -> 2-hydroxybutyrate + NAD+  (cytosol)
   Genes: Uevld

29. (No2) (MA-R05351No2)
   1.0046e-06 prot_P00342 + pmet_MA-R05351 -> 2-oxobutyrate + H+ + NADH  (cytosol)
   Genes: Ldhc

30. (No3) (MA-R05351No3)
   1.0046e-06 prot_Q3U1V6 + pmet_MA-R05351 -> 2-oxobutyrate + H+ + NADH  (cytosol)
   Genes: Uevld